One subsystem of 1496.5994.PATRIC.KEGGprot.bhi (csbl/cdifficile_diet_interactions), a genome-scale metabolic model of an organism or community that the file does not name: 7 reactions and 9 genes.
The model file names no subsystems; reactions are grouped by the subsystem or pathway that their identifiers have in BiGG, VMH, KEGG or MetaCyc, so a group may be only a fragment of its pathway.
Identifiers like toc:Toce_0214 are KEGG genes, often of other species, which seem to stand in for this genome's matching genes.

- cis-3-Chloro-2-propene-1-ol + NAD ⇌ cis-3-Chloroallyl aldehyde + NADH + H+ in the cytosol. cis-3-Chloro-2-propene-1-ol:NAD+ oxidoreductase (EC 1.1.1.1), encoded by toc:Toce_0214 or pdc:CDIF630_03291 or pdc:CDIF630_03250 or pfu:PF0075 or cdf:CD630_03340.
- H2O + cis-3-Chloroallyl aldehyde → cis-3-Chloroacrylic acid + 3 H+ in the cytosol. rxn06890 (EC 1.2.1.3), encoded by cdf:CD630_22060.
- 2-Chloroethanal + H2O + NAD ⇌ Chloroacetic acid + NADH + 2 H+ in the cytosol. Chloroacetaldehyde:NAD+ oxidoreductase (EC 1.2.1.-, 1.2.1.3), encoded by cdf:CD630_22060.
- Ethyne + H2O + ATP + H+ + Reducedferredoxin ⇌ Ethylene + ADP + Phosphate + Oxidizedferredoxin in the cytosol. Reduced Ferredoxin:Acetylene Oxidoreductase (Atp-Hydrolysing) (EC 1.18.6.1), encoded by metf:CFE53_03355 or mzi:HWN40_01995.
- PCE + H+ ⇌ TCE + Cl- in the cytosol. rxn03790 (EC 1.97.1.8), encoded by shal:SHALO_1495.
- TCE + H+ ⇌ cis-1,2-Dichloroethene + Cl- in the cytosol. rxn03792 (EC 1.97.1.8), encoded by shal:SHALO_1495.
- H+ + TCE ⇌ trans-1,2-Dichloroethene + Cl- in the cytosol. rxn03791 (EC 1.97.1.8), encoded by shal:SHALO_1495.

Subsystem: Chloroalkane and chloroalkene degradation